525328.13 (emmamglass/bacterialvaginosis_interactions): Riboflavin metabolism
Organism: Lactobacillus iners DSM 13335
5 reactions and 4 genes.
The model file names no subsystems; reactions are grouped by the subsystem or pathway that their identifiers have in BiGG, VMH, KEGG or MetaCyc, so a group may be only a fragment of its pathway.
The model names genes by KEGG entries, such as bacq:DOE78_13135. These are probably homologs, not this organism's own genes.

- 5-Amino-6--5-phosphoribitylaminouracil + H2O -> 4--1-D-Ribitylamino-5-aminouracil + Phosphate in the cytosol. 5-amino-6-(5-phosphoribitylamino)uracil phosphatase (EC 3.1.3.-, 3.1.3.104), encoded by bacq:DOE78_13135 or lpw:LpgJCM5343_16560.
- FAD + H2O -> FMN + AMP + 2 H+ in the cytosol. FAD nucleotidohydrolase (EC 3.6.1.18, 3.6.1.9), no gene assigned.
- Riboflavin + ATP <-> FMN + ADP in the cytosol. ATP:riboflavin 5'-phosphotransferase (EC 2.7.1.26), encoded by sbr:SY1_23010 or lpw:LpgJCM5343_07710.
- ATP + FMN -> FAD + PPi in the cytosol. ATP:FMN adenylyltransferase (EC 2.7.7.2), encoded by sbr:SY1_23010 or lpw:LpgJCM5343_07710.
- H2O + FMN -> Phosphate + H+ + Riboflavin in the cytosol. Fmn Hydrolase (EC 3.1.3.-, 3.1.3.102, 3.1.3.2), encoded by lpw:LpgJCM5343_16560.

Genes: sbr:SY1_23010, lpw:LpgJCM5343_07710, bacq:DOE78_13135, lpw:LpgJCM5343_16560